# Cardiolipin Biosynthesis CL(a-13:0/i-16:0/i-21:0/i-24:0) (SMP0046831, PW047737)

Organism: Homo sapiens
Category: Disease

## Description
Cardiolipin (CL) is an important component of the inner mitochondrial membrane where it constitutes about 20% of the total lipid composition. It is essential for the optimal function of numerous enzymes that are involved in mitochondrial energy metabolism. (Wikipedia) Cardiolipin biosynthesis occurs mainly in the mitochondria, but there also exists an alternative synthesis route for CDP-diacylglycerol that takes place in the endoplasmic reticulum. This second route may supplement this pathway. All membrane-localized enzymes are coloured dark green in the image. First, dihydroxyacetone phosphate (or glycerone phosphate) from glycolysis is used by the cytosolic enzyme glycerol-3-phosphate dehydrogenase [NAD(+)] to synthesize sn-glycerol 3-phosphate. Second, the mitochondrial outer membrane enzyme glycerol-3-phosphate acyltransferase esterifies an acyl-group to the sn-1 position of sn-glycerol 3-phosphate to form 1-acyl-sn-glycerol 3-phosphate (lysophosphatidic acid or LPA). Third, the enzyme 1-acyl-sn-glycerol-3-phosphate acyltransferase converts LPA into phosphatidic acid (PA or 1,2-diacyl-sn-glycerol 3-phosphate) by esterifying an acyl-group to the sn-2 position of the glycerol backbone. PA is then transferred to the inner mitochondrial membrane to continue cardiolipin synthesis. Fourth, magnesium-dependent phosphatidate cytidylyltransferase catalyzes the conversion of PA into CDP-diacylglycerol. Fifth, CDP-diacylglycerol--glycerol-3-phosphate 3-phosphatidyltransferase synthesizes phosphatidylglycerophosphate (PGP). Sixth, phosphatidylglycerophosphatase and protein-tyrosine phosphatase dephosphorylates PGP to form phosphatidylglycerol (PG). Last, cardiolipin synthase catalyzes the synthesis of cardiolipin by transferring a phosphatidyl group from a second CDP-diacylglycerol to PG. It requires a divalent metal cation cofactor. Newly synthesized cardiolipins undergo remodeling, a process carried out by the enzyme tafazzin. A mutated tafazzin gene disrupts this post-synthetic remodeling and causes Barth syndrome (BTHS), an X-linked human disease (PMID: 16973164). BTHS patients seem to lack acyl specificity and consequently, many potential cardiolipin species can exist (PMID: 16226238).

## Reactions and transport
1. NADH + Dihydroxyacetone phosphate + Hydrogen Ion => NAD + Glycerol 3-phosphate; catalyst: Glycerol-3-phosphate dehydrogenase [NAD(+)], cytoplasmic (GPD1)
2. Anteisotridecanoyl-CoA + Glycerol 3-phosphate => Coenzyme A + LPA(a-13:0/0:0); catalyst: Glycerol-3-phosphate acyltransferase 1, mitochondrial (GPAM)
3. Isohexadecanoyl-CoA + LPA(a-13:0/0:0) => Coenzyme A + PA(a-13:0/i-16:0); catalyst: 1-acyl-sn-glycerol-3-phosphate acyltransferase epsilon (AGPAT5)
4. Cytidine triphosphate + PA(a-13:0/i-16:0) => CDP-DG(a-13:0/i-16:0) + Pyrophosphate; catalyst: Phosphatidate cytidylyltransferase 2 (CDS2); EC 2.7.7.41
5. CDP-DG(a-13:0/i-16:0) + Glycerol 3-phosphate => Cytidine monophosphate + PGP(a-13:0/i-16:0); catalyst: CDP-diacylglycerol--glycerol-3-phosphate 3-phosphatidyltransferase, mitochondrial (PGS1); EC 2.7.8.5
6. Water + PGP(a-13:0/i-16:0) => Phosphate + PG(a-13:0/i-16:0); catalyst: Phosphatidylglycerophosphatase and protein-tyrosine phosphatase 1 (PTPMT1)
7. CDP-DG(i-21:0/i-24:0) + PG(a-13:0/i-16:0) => Cytidine monophosphate + CL(a-13:0/i-16:0/i-21:0/i-24:0); catalyst: Cardiolipin synthase (CRLS1)

## Linked pathways
Glycolysis via Dihydroxyacetone phosphate

## Proteins
Phosphatidate cytidylyltransferase 2 (CDS2, O95674); Cardiolipin synthase (CRLS1, Q9UJA2); CDP-diacylglycerol--glycerol-3-phosphate 3-phosphatidyltransferase, mitochondrial (PGS1, Q32NB8); Glycerol-3-phosphate acyltransferase 1, mitochondrial (GPAM, Q9HCL2); Glycerol-3-phosphate dehydrogenase [NAD(+)], cytoplasmic (GPD1, P21695); Phosphatidylglycerophosphatase and protein-tyrosine phosphatase 1 (PTPMT1, Q8WUK0); 1-acyl-sn-glycerol-3-phosphate acyltransferase epsilon (AGPAT5, Q9NUQ2)

## Metabolites
Anteisotridecanoyl-CoA; CDP-DG(a-13:0/i-16:0); CDP-DG(i-21:0/i-24:0); CL(a-13:0/i-16:0/i-21:0/i-24:0); Coenzyme A; Cytidine monophosphate; Cytidine triphosphate; Dihydroxyacetone phosphate; Glycerol 3-phosphate; Hydrogen Ion; Isohexadecanoyl-CoA; LPA(a-13:0/0:0); NAD; NADH; PA(a-13:0/i-16:0); PG(a-13:0/i-16:0); PGP(a-13:0/i-16:0); Phosphate; Pyrophosphate; Water

## References
PMID 16678169, PMID 21173190, PMID 22409430, PMID 18238778, PMID 16460752, PMID 24549054, PMID 7772607, PMID 14702039, PMID 17974005